Aminopropylcadaverine Biosynthesis (SMP0472116)

Organism: [Clostridium] innocuum 2959
Category: Metabolite Pathway / Metabolic
Propagated by homology from SMP0002053

Description
Aminopropylcadaverine, a polyamine, is the final product of aminopropylcadaverine biosynthesis pathway. Polyamines are involved in protein synthesis, DNA and RNA related processes, as well as the facilitation of cell stress resistance and membrane integrity; therefore polyamines are essential for cell growth. In this pathway, L-lysine is produced by lysine biosynthesis, then lysine decarboxylase will convert L-lysine into cadaverine. In the final step, spermidine synthase will catalyze cadaverine and decarboxy-SAM to aminopropylcadaverine as well as 5'-Methylthioadenosine.